One subsystem of Leaf187 (apachecolab/GEM-Generation-Pipeline), a genome-scale metabolic model of an organism or community that the file does not name: 3 reactions and 1 gene.

1. Dimethylallyltranstransferase, EC 2.5.1.1
   Dimethylallyl diphosphate + Isopentenyl diphosphate -> Geranyl diphosphate + Diphosphate  (cytosol)
   Genes: WP_023467584.1
   Rhea 22408, 22409; KEGG R01658; MetaNetX MNXR97512

2. Geranyltranstransferase, EC 2.5.1.10
   Geranyl diphosphate + Isopentenyl diphosphate -> Farnesyl diphosphate + Diphosphate  (cytosol)
   Genes: WP_023467584.1
   Rhea 19361, 19362; KEGG R02003; MetaNetX MNXR191085

3. Octaprenyl pyrophosphate synthase, EC 2.5.1.90
   Farnesyl diphosphate + 5 Isopentenyl diphosphate -> All-trans-Octaprenyl diphosphate + 5 Diphosphate  (cytosol)
   Rhea 27798, 27799; KEGG R09248; MetaNetX MNXR188567

Subsystem: Cholesterol metabolism